A KEGG organism pathway
Organism: Klebsiella pneumoniae 30684/NJST258_2 (Prokaryotes > Bacteria > Enterobacteria > Klebsiella) (part 2 of 3)
Projected from a reference pathway through KEGG orthologs, so not all of it need apply to this organism.

Reaction sequence 15:
2. alpha-Isopropylmalate <=> (2R,3S)-3-Isopropylmalate. alpha-Isopropylmalate <=> 2-Isopropylmaleate + H2O (R03968, EC 4.2.1.33). Catalysed by 3-isopropylmalate/(R)-2-methylmalate dehydratase large subunit: KPNJ2_04611; 3-isopropylmalate/(R)-2-methylmalate dehydratase small subunit: KPNJ2_04612. Then: (2R,3S)-3-Isopropylmalate <=> 2-Isopropylmaleate + H2O (R04001, EC 4.2.1.33). Catalysed by 3-isopropylmalate/(R)-2-methylmalate dehydratase large subunit: KPNJ2_04611; 3-isopropylmalate/(R)-2-methylmalate dehydratase small subunit: KPNJ2_04612.
3. (2R,3S)-3-Isopropylmalate => 4-Methyl-2-oxopentanoate. (2R,3S)-3-Isopropylmalate + NAD+ <=> (2S)-2-Isopropyl-3-oxosuccinate + NADH + H+ (R04426, EC 1.1.1.85). Catalysed by 3-isopropylmalate dehydrogenase: KPNJ2_04610. Then: 4-Methyl-2-oxopentanoate + CO2 <=> (2S)-2-Isopropyl-3-oxosuccinate (R01652). Non-enzymatic.

Reaction sequence 16:
1. D-Glucose 1-phosphate <=> dTDP-glucose. dTTP + D-Glucose 1-phosphate <=> Diphosphate + dTDP-glucose (R02328, EC 2.7.7.24). Catalysed by glucose-1-phosphate thymidylyltransferase: KPNJ2_01829, KPNJ2_05260.
2. dTDP-glucose <=> dTDP-4-oxo-6-deoxy-D-glucose. dTDP-glucose <=> dTDP-4-oxo-6-deoxy-D-glucose + H2O (R06513, EC 4.2.1.46). Catalysed by dTDP-glucose 4,6-dehydratase: KPNJ2_01828, KPNJ2_05261.
3. dTDP-4-oxo-6-deoxy-D-glucose <=> dTDP-4-dehydro-beta-L-rhamnose (R06514, EC 5.1.3.13). Catalysed by dTDP-4-dehydrorhamnose 3,5-epimerase: KPNJ2_01831.
4. dTDP-4-dehydro-beta-L-rhamnose <=> dTDP-L-rhamnose. dTDP-L-rhamnose + NADP+ <=> dTDP-4-dehydro-beta-L-rhamnose + NADPH + H+ (R02777, EC 1.1.1.133). Catalysed by dTDP-4-dehydrorhamnose reductase: KPNJ2_01830.

Reaction sequence 17:
1. Chorismate <=> Prephenate (R01715, EC 5.4.99.5). Catalysed by chorismate mutase / prephenate dehydratase: KPNJ2_01385; chorismate mutase / prephenate dehydrogenase: KPNJ2_01383.
2. Prephenate <=> Phenylpyruvate. Prephenate <=> Phenylpyruvate + H2O + CO2 (R01373, EC 4.2.1.51, 4.2.1.91). Catalysed by cyclohexadienyl dehydratase: KPNJ2_01292; chorismate mutase / prephenate dehydratase: KPNJ2_01385.
3. Phenylpyruvate <=> L-Phenylalanine. L-Phenylalanine + 2-Oxoglutarate <=> Phenylpyruvate + L-Glutamate (R00694, EC 2.6.1.1, 2.6.1.57, 2.6.1.9). Catalysed by aspartate aminotransferase: KPNJ2_03556; histidinol-phosphate aminotransferase: KPNJ2_01858; aromatic-amino-acid transaminase: KPNJ2_03060, KPNJ2_05148.

Reaction sequence 18:
1. L-Serine <=> O-Acetyl-L-serine. L-Serine + Acetyl-CoA <=> O-Acetyl-L-serine + CoA (R00586, EC 2.3.1.30). Catalysed by serine O-acetyltransferase: KPNJ2_00166.
2. O-Acetyl-L-serine + Hydrogen sulfide <=> L-Cysteine. O-Acetyl-L-serine + Hydrogen sulfide <=> L-Cysteine + Acetate (R00897, EC 2.5.1.47). Catalysed by cysteine synthase: KPNJ2_01548, KPNJ2_04234.

Reaction sequence 19 (genes listed for only part of it):
1. Dimethylallyl diphosphate + Isopentenyl diphosphate <=> Geranyl diphosphate. Dimethylallyl diphosphate + Isopentenyl diphosphate <=> Diphosphate + Geranyl diphosphate (R01658, EC 2.5.1.1). Catalysed by farnesyl diphosphate synthase: KPNJ2_04272.
2. Geranyl diphosphate + Isopentenyl diphosphate <=> trans,trans-Farnesyl diphosphate. Geranyl diphosphate + Isopentenyl diphosphate <=> Diphosphate + trans,trans-Farnesyl diphosphate (R02003, EC 2.5.1.10). Catalysed by farnesyl diphosphate synthase: KPNJ2_04272.
3. trans,trans-Farnesyl diphosphate + Isopentenyl diphosphate <=> Geranylgeranyl diphosphate. Reaction R02061. No gene is listed for this step.

Reaction sequence 20 (genes listed for only part of it):
1. L-Aspartate <=> 4-Phospho-L-aspartate. Reaction R00480 (KPNJ2_05179, KPNJ2_04694, KPNJ2_05317), as in step 1 of reaction sequence 13.
2. 4-Phospho-L-aspartate <=> L-Aspartate 4-semialdehyde. Reaction R02291 (KPNJ2_00332, KPNJ2_02673), as in step 2 of reaction sequence 13.
3. L-Aspartate 4-semialdehyde <=> (2S,4S)-4-Hydroxy-2,3,4,5-tetrahydrodipicolinate. L-Aspartate 4-semialdehyde + Pyruvate <=> (2S,4S)-4-Hydroxy-2,3,4,5-tetrahydrodipicolinate + H2O (R10147, EC 4.3.3.7). Catalysed by 4-hydroxy-tetrahydrodipicolinate synthase: KPNJ2_01493, KPNJ2_01972, KPNJ2_02840.
4. (2S,4S)-4-Hydroxy-2,3,4,5-tetrahydrodipicolinate <=> 2,3,4,5-Tetrahydrodipicolinate. 2,3,4,5-Tetrahydrodipicolinate + NAD+ + H2O <=> (2S,4S)-4-Hydroxy-2,3,4,5-tetrahydrodipicolinate + NADH + H+ (R04198, EC 1.17.1.8). Catalysed by 4-hydroxy-tetrahydrodipicolinate reductase: KPNJ2_04656. Alternatively: 2,3,4,5-Tetrahydrodipicolinate + NADP+ + H2O <=> (2S,4S)-4-Hydroxy-2,3,4,5-tetrahydrodipicolinate + NADPH + H+ (R04199, EC 1.17.1.8). Catalysed by 4-hydroxy-tetrahydrodipicolinate reductase: KPNJ2_04656.
5. 2,3,4,5-Tetrahydrodipicolinate <=> LL-2,6-Diaminoheptanedioate. Reaction R07613. No gene is listed for this step.
6. LL-2,6-Diaminoheptanedioate <=> meso-2,6-Diaminoheptanedioate (R02735, EC 5.1.1.7). Catalysed by diaminopimelate epimerase: KPNJ2_05244.
7. meso-2,6-Diaminoheptanedioate <=> L-Lysine. meso-2,6-Diaminoheptanedioate <=> L-Lysine + CO2 (R00451, EC 4.1.1.20). Catalysed by diaminopimelate decarboxylase: KPNJ2_01022.

Reaction sequence 21 (genes listed for only part of it):
1. Ammonia <=> L-Glutamine. ATP + L-Glutamate + Ammonia <=> ADP + Orthophosphate + L-Glutamine (R00253, EC 6.3.1.2). Catalysed by glutamine synthetase: KPNJ2_05381.
2. L-Glutamine <=> Carbamoyl phosphate. 2 ATP + L-Glutamine + HCO3- + H2O <=> 2 ADP + Orthophosphate + L-Glutamate + Carbamoyl phosphate (R00575, EC 6.3.5.5). Catalysed by carbamoyl-phosphate synthase large subunit: KPNJ2_04652; carbamoyl-phosphate synthase small subunit: KPNJ2_04653.
3. Carbamoyl phosphate <=> L-Citrulline. Carbamoyl phosphate + L-Ornithine <=> Orthophosphate + L-Citrulline (R01398, EC 2.1.3.3). Catalysed by ornithine carbamoyltransferase: KPNJ2_04904.
4. L-Citrulline <=> N-(L-Arginino)succinate. ATP + L-Citrulline + L-Aspartate <=> AMP + Diphosphate + N-(L-Arginino)succinate (R01954, EC 6.3.4.5). Catalysed by argininosuccinate synthase: KPNJ2_00609.
5. N-(L-Arginino)succinate <=> L-Arginine. N-(L-Arginino)succinate <=> Fumarate + L-Arginine (R01086, EC 4.3.2.1). Catalysed by argininosuccinate lyase: KPNJ2_05302.
6. L-Arginine <=> CO2 + Ammonia. Reaction R13308. No gene is listed for this step.

Reaction sequence 22 (genes listed for only part of it):
1. D-Glucose 1-phosphate <=> ADP-glucose. ATP + D-Glucose 1-phosphate <=> Diphosphate + ADP-glucose (R00948, EC 2.7.7.27). Catalysed by glucose-1-phosphate adenylyltransferase: KPNJ2_00335.
2. ADP-glucose <=> Amylose. ADP-glucose + Amylose <=> ADP + Amylose (R02421, EC 2.4.1.21). Catalysed by starch synthase: KPNJ2_00336.
3. Amylose <=> Starch (R02110, EC 2.4.1.18). Catalysed by 1,4-alpha-glucan branching enzyme: KPNJ2_00333.
4. Starch <=> Maltodextrin. Reaction R11261. No gene is listed for this step.
5. Maltodextrin <=> 1-alpha-D-[(1->4)-alpha-D-Glucosyl](n-1)-alpha-D-glucopyranoside. Reaction R01824. No gene is listed for this step.
6. 1-alpha-D-[(1->4)-alpha-D-Glucosyl](n-1)-alpha-D-glucopyranoside <=> alpha,alpha-Trehalose. Reaction R11256. No gene is listed for this step.

Further reactions:
  3-Oxo-OPC8-CoA <=> OPC6-CoA. OPC6-CoA + Acetyl-CoA <=> CoA + 3-Oxo-OPC8-CoA (R07891, EC 2.3.1.16). Catalysed by acetyl-CoA acyltransferase: KPNJ2_01583, KPNJ2_05211.
  3-Oxo-OPC6-CoA <=> OPC4-CoA. OPC4-CoA + Acetyl-CoA <=> CoA + 3-Oxo-OPC6-CoA (R07895, EC 2.3.1.16). Catalysed by acetyl-CoA acyltransferase: KPNJ2_01583, KPNJ2_05211.
  3-Oxo-OPC4-CoA <=> (+)-7-Isojasmonic acid CoA. (+)-7-Isojasmonic acid CoA + Acetyl-CoA <=> CoA + 3-Oxo-OPC4-CoA (R07899, EC 2.3.1.16). Catalysed by acetyl-CoA acyltransferase: KPNJ2_01583, KPNJ2_05211.
  Acetyl-CoA <=> Acetoacetyl-CoA. 2 Acetyl-CoA <=> CoA + Acetoacetyl-CoA (R00238, EC 2.3.1.16, 2.3.1.9). Catalysed by acetyl-CoA C-acetyltransferase: KPNJ2_01005, KPNJ2_02373, KPNJ2_02762; acetyl-CoA acyltransferase: KPNJ2_01583, KPNJ2_05211.
  trans-Anhydromevalonate 5-phosphate <=> Isopentenyl phosphate. trans-Anhydromevalonate 5-phosphate <=> Isopentenyl phosphate + CO2 (R12895, EC 4.1.1.126). Catalysed by flavin prenyltransferase: KPNJ2_01172, KPNJ2_01607.
  2-Phosphoglycolate <=> Glycolate. 2-Phosphoglycolate + H2O <=> Glycolate + Orthophosphate (R01334, EC 3.1.3.18). Catalysed by phosphoglycolate phosphatase: KPNJ2_00381.
  Hydrogen peroxide <=> Oxygen. 2 Hydrogen peroxide <=> Oxygen + 2 H2O (R00009, EC 1.11.1.6). Catalysed by catalase: KPNJ2_03263.
  Glyoxylate + L-Glutamate <=> 2-Oxoglutarate + Glycine. Glycine + 2-Oxoglutarate <=> Glyoxylate + L-Glutamate (R00372, EC 2.6.1.-). Catalysed by 2-aminoadipate transaminase: KPNJ2_00793.
  Glycine <=> L-Serine. 5,10-Methylenetetrahydrofolate + Glycine + H2O <=> Tetrahydrofolate + L-Serine (R00945, EC 2.1.2.1). Catalysed by glycine hydroxymethyltransferase: KPNJ2_01429.
  Hydroxypyruvate <=> D-Glycerate. D-Glycerate + NAD+ <=> Hydroxypyruvate + NADH + H+ (R01388, EC 1.1.1.81). Catalysed by glyoxylate/hydroxypyruvate/2-ketogluconate reductase: KPNJ2_00208; glyoxylate/hydroxypyruvate reductase: KPNJ2_01295, KPNJ2_03461.
  Hydroxypyruvate <=> D-Glycerate. D-Glycerate + NADP+ <=> Hydroxypyruvate + NADPH + H+ (R01392, EC 1.1.1.79, 1.1.1.81). Catalysed by glyoxylate/hydroxypyruvate/2-ketogluconate reductase: KPNJ2_00208; glyoxylate/hydroxypyruvate reductase: KPNJ2_01295, KPNJ2_03461.
  Glycine <=> Ammonia. Glycine + Tetrahydrofolate + NAD+ <=> 5,10-Methylenetetrahydrofolate + Ammonia + CO2 + NADH + H+ (R01221, EC 1.4.1.27). Catalysed by glycine cleavage system P protein (glycine dehydrogenase): KPNJ2_00931; dihydrolipoyl dehydrogenase: KPNJ2_04404, KPNJ2_04564; glycine cleavage system T protein (aminomethyltransferase): KPNJ2_00929; glycine cleavage system H protein: KPNJ2_00930.
  D-Fructose 6-phosphate <=> D-Mannose 6-phosphate. D-Mannose 6-phosphate <=> D-Fructose 6-phosphate (R00772, EC 5.3.1.8). Catalysed by mannose-6-phosphate isomerase: KPNJ2_02975.
  Anthraniloyl-CoA <=> 2-Methylquinolin-4-ol. Anthraniloyl-CoA + 2 Malonyl-CoA <=> 2-Methylquinolin-4-ol + 3 CO2 + 3 CoA (R12049, EC 2.3.1.-). Catalysed by acyl carrier protein: KPNJ2_03425.
  Indoleglycerol phosphate <=> Indole. Indoleglycerol phosphate <=> Indole + D-Glyceraldehyde 3-phosphate (R02340, EC 4.2.1.20). Catalysed by tryptophan synthase alpha chain: KPNJ2_03239; tryptophan synthase beta chain: KPNJ2_03238.
  L-Methionine <=> S-Adenosyl-L-methionine. Orthophosphate + Diphosphate + S-Adenosyl-L-methionine <=> ATP + L-Methionine + H2O (R00177, EC 2.5.1.6). Catalysed by S-adenosylmethionine synthetase: KPNJ2_00888.
  Prephenate <=> L-Arogenate. Oxaloacetate + L-Arogenate <=> L-Aspartate + Prephenate (R01731, EC 2.6.1.57). Catalysed by aromatic-amino-acid transaminase: KPNJ2_03060, KPNJ2_05148.
  L-Arogenate <=> L-Phenylalanine. L-Arogenate <=> L-Phenylalanine + H2O + CO2 (R00691, EC 4.2.1.51, 4.2.1.91). Catalysed by cyclohexadienyl dehydratase: KPNJ2_01292; chorismate mutase / prephenate dehydratase: KPNJ2_01385.
  3-Dehydroshikimate <=> 3,4-Dihydroxybenzoate. 3-Dehydroshikimate <=> 3,4-Dihydroxybenzoate + H2O (R01627, EC 4.2.1.118). Catalysed by 3-dehydroshikimate dehydratase: KPNJ2_02293.
  L-Lysine <=> Cadaverine. L-Lysine <=> Cadaverine + CO2 (R00462, EC 4.1.1.18). Catalysed by lysine decarboxylase: KPNJ2_04136, KPNJ2_04473.
  L-Glutamate + L-Cysteine => gamma-L-Glutamyl-L-cysteine. ATP + L-Glutamate + L-Cysteine <=> ADP + Orthophosphate + gamma-L-Glutamyl-L-cysteine (R00894, EC 6.3.2.2). Catalysed by glutamate---cysteine ligase: KPNJ2_01249.
  trans,trans-Farnesyl diphosphate <=> di-trans,poly-cis-Undecaprenyl diphosphate. trans,trans-Farnesyl diphosphate + 8 Isopentenyl diphosphate <=> di-trans,poly-cis-Undecaprenyl diphosphate + 8 Diphosphate (R06447, EC 2.5.1.31). Catalysed by undecaprenyl diphosphate synthase: KPNJ2_04485.
  trans,trans-Farnesyl diphosphate <=> all-trans-Octaprenyl diphosphate. trans,trans-Farnesyl diphosphate + 5 Isopentenyl diphosphate <=> all-trans-Octaprenyl diphosphate + 5 Diphosphate (R09248, EC 2.5.1.90). Catalysed by octaprenyl-diphosphate synthase: KPNJ2_00592.
  Acyl-carrier protein + Malonyl-CoA <=> Malonyl-[acyl-carrier protein]. Malonyl-CoA + Acyl-carrier protein <=> CoA + Malonyl-[acyl-carrier protein] (R01626, EC 2.3.1.39). Catalysed by [acyl-carrier-protein] S-malonyltransferase: KPNJ2_03427.
  Acetyl-CoA <=> Malonyl-CoA. ATP + Acetyl-CoA + HCO3- <=> ADP + Orthophosphate + Malonyl-CoA (R00742, EC 6.4.1.2). Catalysed by acetyl-CoA carboxylase, biotin carboxylase subunit: KPNJ2_00532; acetyl-CoA carboxylase carboxyl transferase subunit alpha: KPNJ2_04474; acetyl-CoA carboxylase carboxyl transferase subunit beta: KPNJ2_01602; acetyl-CoA carboxylase biotin carboxyl carrier protein: KPNJ2_00533.
  Acetate <=> Acetyl-CoA. ATP + Acetate + CoA <=> AMP + Diphosphate + Acetyl-CoA (R00235, EC 6.2.1.1). Catalysed by acetyl-CoA synthetase: KPNJ2_05104.
  Propanoyl-CoA + Acetyl-CoA <=> 2-Methylacetoacetyl-CoA. Propanoyl-CoA + Acetyl-CoA <=> CoA + 2-Methylacetoacetyl-CoA (R00927, EC 2.3.1.16). Catalysed by acetyl-CoA acyltransferase: KPNJ2_01583, KPNJ2_05211.
  cis-beta-D-Glucosyl-2-hydroxycinnamate <=> cis-2-Hydroxycinnamate. cis-beta-D-Glucosyl-2-hydroxycinnamate + H2O <=> cis-2-Hydroxycinnamate + D-Glucose (R04998, EC 3.2.1.21). Catalysed by beta-glucosidase: KPNJ2_01757.
  Acetaldehyde <=> Acetate. Acetaldehyde + NADP+ + H2O <=> Acetate + NADPH + H+ (R00711, EC 1.2.1.-). Catalysed by aldehyde dehydrogenase: KPNJ2_01281.
  Malonyl-CoA <=> Dodecanoyl-[acyl-carrier protein]. Malonyl-CoA + Acetyl-CoA <=> Dodecanoyl-[acyl-carrier protein] (R11671). Catalysed by 3-oxoacyl-[acyl-carrier protein] reductase: KPNJ2_02761, KPNJ2_03426, KPNJ2_04006, KPNJ2_04409; enoyl-[acyl-carrier protein] reductase I: KPNJ2_03206; [acyl-carrier-protein] S-malonyltransferase: KPNJ2_03427.
  L-Aspartate <=> Oxaloacetate. L-Aspartate + 2-Oxoglutarate <=> Oxaloacetate + L-Glutamate (R00355, EC 2.6.1.1). Catalysed by aspartate aminotransferase: KPNJ2_03556.
  Oxaloacetate <=> Phosphoenolpyruvate. ATP + Oxaloacetate <=> ADP + Phosphoenolpyruvate + CO2 (R00341, EC 4.1.1.49). Catalysed by phosphoenolpyruvate carboxykinase (ATP): KPNJ2_00362, KPNJ2_02109.
  Phosphoenolpyruvate + Glycerone <=> Pyruvate + Glycerone phosphate (R01012, EC 2.7.1.121). Catalysed by phosphoenolpyruvate---glycerone phosphotransferase subunit DhaK: KPNJ2_00707.
  Pyruvate <=> Phosphoenolpyruvate. ATP + Pyruvate + H2O <=> AMP + Phosphoenolpyruvate + Orthophosphate (R00199, EC 2.7.9.2). Catalysed by pyruvate, water dikinase: KPNJ2_02255.
  Pyruvate <=> Phosphoenolpyruvate. ATP + Pyruvate <=> ADP + Phosphoenolpyruvate (R00200, EC 2.7.1.40). Catalysed by pyruvate kinase: KPNJ2_02013, KPNJ2_02287.
  Pyruvate <=> Acetyl-CoA. Pyruvate + CoA + NAD+ <=> Acetyl-CoA + CO2 + NADH + H+ (R00209, EC 1.2.1.104). Catalysed by pyruvate dehydrogenase E1 component: KPNJ2_04566; dihydrolipoyl dehydrogenase: KPNJ2_04404, KPNJ2_04564; pyruvate dehydrogenase E2 component (dihydrolipoyllysine-residue acetyltransferase): KPNJ2_04403, KPNJ2_04565.
  Pyruvate <=> Acetyl-CoA. 2 Reduced ferredoxin + Acetyl-CoA + CO2 + 2 H+ <=> 2 Oxidized ferredoxin + Pyruvate + CoA (R01196, EC 1.2.7.1). Catalysed by pyruvate-ferredoxin/flavodoxin oxidoreductase: KPNJ2_03045.
  4-Coumarate <=> 4-Hydroxystyrene. 4-Coumarate <=> 4-Hydroxystyrene + CO2 (R02952, EC 4.1.1.102). Catalysed by flavin prenyltransferase: KPNJ2_01172, KPNJ2_01607.
  Sinapyl alcohol <=> Syringyl lignin (R03919, EC 1.11.1.21). Catalysed by catalase-peroxidase: KPNJ2_02617.
  Dopamine <=> 3,4-Dihydroxyphenylacetaldehyde. Dopamine + H2O + Oxygen <=> 3,4-Dihydroxyphenylacetaldehyde + Ammonia + Hydrogen peroxide (R04300, EC 1.4.3.21). Catalysed by primary-amine oxidase: KPNJ2_03031.
  L-Tyrosine <=> 3-(4-Hydroxyphenyl)pyruvate. L-Tyrosine + 2-Oxoglutarate <=> 3-(4-Hydroxyphenyl)pyruvate + L-Glutamate (R00734, EC 2.6.1.1, 2.6.1.57, 2.6.1.9). Catalysed by aspartate aminotransferase: KPNJ2_03556; histidinol-phosphate aminotransferase: KPNJ2_01858; aromatic-amino-acid transaminase: KPNJ2_03060, KPNJ2_05148.
  Coniferyl alcohol <=> Guaiacyl lignin (R02596, EC 1.11.1.21). Catalysed by catalase-peroxidase: KPNJ2_02617.
  4-Coumaryl alcohol <=> p-Hydroxyphenyl lignin (R04007, EC 1.11.1.21). Catalysed by catalase-peroxidase: KPNJ2_02617.
  Dimethylallyl diphosphate <=> tRNA containing 6-isopentenyladenosine. Dimethylallyl diphosphate + tRNA adenine <=> Diphosphate + tRNA containing 6-isopentenyladenosine (R01122, EC 2.5.1.75). Catalysed by tRNA dimethylallyltransferase: KPNJ2_05008.
  Dimethylallyl diphosphate <=> 1-Hydroxy-2-methyl-2-butenyl 4-diphosphate. Dimethylallyl diphosphate + 2 Oxidized ferredoxin + H2O <=> 1-Hydroxy-2-methyl-2-butenyl 4-diphosphate + 2 Reduced ferredoxin + 2 H+ (R08210, EC 1.17.7.4). Catalysed by 4-hydroxy-3-methylbut-2-en-1-yl diphosphate reductase: KPNJ2_04672.
  Menaquinone <=> Menaquinol. Menaquinone + H+ + NADH <=> Menaquinol + NAD+ (R02964, EC 1.6.5.2). Catalysed by NAD(P)H dehydrogenase (quinone): KPNJ2_04805; NAD(P)H dehydrogenase (quinone): KPNJ2_03488; NAD(P)H dehydrogenase (quinone): KPNJ2_04971.
  Isochorismate <=> (2S,3S)-2,3-Dihydro-2,3-dihydroxybenzoate. Isochorismate + H2O <=> (2S,3S)-2,3-Dihydro-2,3-dihydroxybenzoate + Pyruvate (R03037, EC 3.3.2.1). Catalysed by bifunctional isochorismate lyase / aryl carrier protein: KPNJ2_04013.
  (2S,3S)-2,3-Dihydro-2,3-dihydroxybenzoate <=> 2,3-Dihydroxybenzoate. (2S,3S)-2,3-Dihydro-2,3-dihydroxybenzoate + NAD+ <=> 2,3-Dihydroxybenzoate + NADH + H+ (R01505, EC 1.3.1.28). Catalysed by 2,3-dihydro-2,3-dihydroxybenzoate dehydrogenase: KPNJ2_04012.
  2,3-Dihydroxybenzoate <=> Enterochelin. 6 ATP + 3 2,3-Dihydroxybenzoate + 3 L-Serine <=> Enterochelin + 6 AMP + 6 Diphosphate (R07644, EC 6.3.2.14). Catalysed by bifunctional isochorismate lyase / aryl carrier protein: KPNJ2_04013; enterobactin synthetase component D / holo-[acyl-carrier protein] synthase: KPNJ2_04027; 2,3-dihydroxybenzoate---[aryl-carrier protein] ligase: KPNJ2_04014; L-serine---[L-seryl-carrier protein] ligase: KPNJ2_04023.
  Phylloquinol <=> Phylloquinone. Phylloquinone + NADH + H+ <=> Phylloquinol + NAD+ (R03816, EC 1.6.5.2). Catalysed by NAD(P)H dehydrogenase (quinone): KPNJ2_04805; NAD(P)H dehydrogenase (quinone): KPNJ2_03488; NAD(P)H dehydrogenase (quinone): KPNJ2_04971.
  (S)-2-Acetolactate <=> (R)-Acetoin. (S)-2-Acetolactate <=> (R)-Acetoin + CO2 (R02948, EC 4.1.1.5). Catalysed by acetolactate decarboxylase: KPNJ2_02368.
  Diacetyl <=> (S)-Acetoin. Diacetyl + NADH + H+ <=> (S)-Acetoin + NAD+ (R09078, EC 1.1.1.304). Catalysed by meso-butanediol dehydrogenase / (S,S)-butanediol dehydrogenase / diacetyl reductase: KPNJ2_02366, KPNJ2_04036.
  L-Valine <=> 3-Methyl-2-oxobutanoic acid. L-Valine + Pyruvate <=> 3-Methyl-2-oxobutanoic acid + L-Alanine (R01215, EC 2.6.1.66). Catalysed by valine--pyruvate aminotransferase: KPNJ2_00184; alanine-synthesizing transaminase: KPNJ2_01630.
  2-Oxoglutarate <=> Succinyl-CoA. 2-Oxoglutarate + CoA + NAD+ <=> Succinyl-CoA + CO2 + NADH + H+ (R08549, EC 1.2.1.105). Catalysed by 2-oxoglutarate dehydrogenase E1 component: KPNJ2_03834; dihydrolipoyl dehydrogenase: KPNJ2_04404, KPNJ2_04564; 2-oxoglutarate dehydrogenase E2 component (dihydrolipoamide succinyltransferase): KPNJ2_03833.
  L-Glutamate <=> 2-Oxoglutarate. 2 L-Glutamate + NADP+ <=> L-Glutamine + 2-Oxoglutarate + NADPH + H+ (R00114, EC 1.4.1.13). Catalysed by glutamate synthase (NADPH) large chain: KPNJ2_00565; glutamate synthase (NADPH) small chain: KPNJ2_00564.
  L-Glutamate <=> L-Glutamyl 5-phosphate. ATP + L-Glutamate <=> ADP + L-Glutamyl 5-phosphate (R00239, EC 2.7.2.11). Catalysed by glutamate 5-kinase: KPNJ2_04384.
  L-Glutamate <=> N-Acetyl-L-glutamate. Acetyl-CoA + L-Glutamate <=> CoA + N-Acetyl-L-glutamate (R00259, EC 2.3.1.1). Catalysed by amino-acid N-acetyltransferase: KPNJ2_01049.
  N-Acetyl-L-glutamate <=> N-Acetyl-L-glutamate 5-phosphate. ATP + N-Acetyl-L-glutamate <=> ADP + N-Acetyl-L-glutamate 5-phosphate (R02649, EC 2.7.2.8). Catalysed by acetylglutamate kinase: KPNJ2_05303.
  L-Glutamate + L-Aspartate 4-semialdehyde <=> 2-Oxoglutarate + L-2,4-Diaminobutanoate (R06977, EC 2.6.1.76). Catalysed by diaminobutyrate-2-oxoglutarate transaminase: KPNJ2_02636.
  Links L-2,4-Diaminobutanoate and 1,3-Diaminopropane. L-2,4-Diaminobutanoate <=> 1,3-Diaminopropane + CO2 (R07650, EC 4.1.1.86). Catalysed by L-2,4-diaminobutyrate decarboxylase: KPNJ2_02635.
  Uroporphyrinogen I <=> Coproporphyrinogen I. Uroporphyrinogen I <=> Coproporphyrinogen I + 4 CO2 (R04972, EC 4.1.1.37). Catalysed by uroporphyrinogen decarboxylase: KPNJ2_00438.
  Heme <=> Heme O. Heme + H2O + trans,trans-Farnesyl diphosphate <=> Heme O + Diphosphate (R07411, EC 2.5.1.141). Catalysed by heme o synthase: KPNJ2_04255.
  3-Phospho-D-glycerate <=> 3-Phospho-D-glyceroyl phosphate. ATP + 3-Phospho-D-glycerate <=> ADP + 3-Phospho-D-glyceroyl phosphate (R01512, EC 2.7.2.3). Catalysed by phosphoglycerate kinase: KPNJ2_00914.
  3-Phospho-D-glycerate <=> 3-Phosphonooxypyruvate. 3-Phospho-D-glycerate + NAD+ <=> 3-Phosphonooxypyruvate + NADH + H+ (R01513, EC 1.1.1.95). Catalysed by D-3-phosphoglycerate dehydrogenase / 2-oxoglutarate reductase: KPNJ2_00922, KPNJ2_03934, KPNJ2_04410.
  L-Serine <=> Pyruvate. L-Serine <=> Pyruvate + Ammonia (R00220, EC 4.3.1.17, 4.3.1.19). Catalysed by L-serine dehydratase: KPNJ2_01127, KPNJ2_02060; threonine dehydratase: KPNJ2_02099, KPNJ2_05278.
  L-Serine <=> O-Phospho-L-serine. O-Phospho-L-serine + H2O <=> L-Serine + Orthophosphate (R00582, EC 3.1.3.3). Catalysed by phosphoserine phosphatase: KPNJ2_04711.
  O-Phospho-L-serine <=> 3-Phosphonooxypyruvate. O-Phospho-L-serine + 2-Oxoglutarate <=> 3-Phosphonooxypyruvate + L-Glutamate (R04173, EC 2.6.1.52). Catalysed by phosphoserine aminotransferase: KPNJ2_03576.
  L-Serine <=> L-Cysteine. L-Serine + Hydrogen sulfide <=> L-Cysteine + H2O (R00891, EC 4.2.1.22). Catalysed by cystathionine beta-synthase: KPNJ2_00799.
  L-Serine <=> L-Cystathionine. L-Serine + L-Homocysteine <=> L-Cystathionine + H2O (R01290, EC 4.2.1.22). Catalysed by cystathionine beta-synthase: KPNJ2_00799.
  L-Cystathionine <=> L-Cysteine. L-Cystathionine + H2O <=> L-Cysteine + Ammonia + 2-Oxobutanoate (R01001, EC 4.4.1.1). Catalysed by cystathionine gamma-lyase: KPNJ2_00798.
  L-Cystathionine <=> L-Homocysteine. L-Cystathionine + H2O <=> L-Homocysteine + Ammonia + Pyruvate (R01286, EC 4.4.1.13). Catalysed by cysteine-S-conjugate beta-lyase: KPNJ2_00780; cysteine-S-conjugate beta-lyase: KPNJ2_02980.
  L-Homocysteine <=> L-Methionine. 5-Methyltetrahydrofolate + L-Homocysteine <=> Tetrahydrofolate + L-Methionine (R00946, EC 2.1.1.13). Catalysed by 5-methyltetrahydrofolate--homocysteine methyltransferase: KPNJ2_05192.
  2-(2'-Methylthio)ethylmalic acid <=> 3-(2'-Methylthio)ethylmalic acid (R08620, EC 4.2.1.170). Catalysed by 3-isopropylmalate/(R)-2-methylmalate dehydratase large subunit: KPNJ2_04611.
  2-Oxo-5-methylthiopentanoic acid <=> Homomethionine. 2-Oxo-5-methylthiopentanoic acid + L-Amino acid <=> Homomethionine + 2-Oxo acid (R08622, EC 2.6.1.-). Catalysed by branched-chain amino acid aminotransferase: KPNJ2_05280.
  L-Homocysteine <=> L-Methionine. 5-Methyltetrahydropteroyltri-L-glutamate + L-Homocysteine <=> Tetrahydropteroyltri-L-glutamate + L-Methionine (R04405, EC 2.1.1.14). Catalysed by 5-methyltetrahydropteroyltriglutamate--homocysteine methyltransferase: KPNJ2_02265, KPNJ2_05226.
  L-Homocysteine <=> L-Methionine. S-Methyl-L-methionine + L-Homocysteine <=> 2 L-Methionine (R11063, EC 2.1.1.10). Catalysed by homocysteine S-methyltransferase: KPNJ2_04343.
  D-Glycerate <=> 2-Phospho-D-glycerate. D-Glycerate + ATP <=> 2-Phospho-D-glycerate + ADP (R08572, EC 2.7.1.165). Catalysed by glycerate 2-kinase: KPNJ2_00655, KPNJ2_01140, KPNJ2_02767; glycerate 2-kinase: KPNJ2_03240.
  2-Phospho-D-glycerate <=> Phosphoenolpyruvate. 2-Phospho-D-glycerate <=> Phosphoenolpyruvate + H2O (R00658, EC 4.2.1.11). Catalysed by enolase 1/2/3: KPNJ2_01146.
  2-Phospho-D-glycerate <=> 3-Phospho-D-glycerate (R01518, EC 5.4.2.11, 5.4.2.12). Catalysed by 2,3-bisphosphoglycerate-dependent phosphoglycerate mutase: KPNJ2_03812; 2,3-bisphosphoglycerate-independent phosphoglycerate mutase: KPNJ2_00160; 2,3-bisphosphoglycerate-dependent phosphoglycerate mutase: KPNJ2_04704.
  Ammonia <=> L-Glutamine. L-Glutamine + H2O <=> L-Glutamate + Ammonia (R00256, EC 3.5.1.2, 6.3.5.5). Catalysed by glutaminase: KPNJ2_02831; carbamoyl-phosphate synthase large subunit: KPNJ2_04652; carbamoyl-phosphate synthase small subunit: KPNJ2_04653.
  L-Proline <=> (S)-1-Pyrroline-5-carboxylate. L-Proline + NAD+ <=> (S)-1-Pyrroline-5-carboxylate + NADH + H+ (R01248, EC 1.5.1.2). Catalysed by pyrroline-5-carboxylate reductase: KPNJ2_04323.
  L-Proline <=> (S)-1-Pyrroline-5-carboxylate. L-Proline + NADP+ <=> (S)-1-Pyrroline-5-carboxylate + NADPH + H+ (R01251, EC 1.5.1.2). Catalysed by pyrroline-5-carboxylate reductase: KPNJ2_04323.
  L-Proline <=> (S)-1-Pyrroline-5-carboxylate. L-Proline + Quinone <=> (S)-1-Pyrroline-5-carboxylate + Hydroquinone (R01253, EC 1.5.5.2). Catalysed by RHH-type transcriptional regulator, proline utilization regulon repressor / proline dehydrogenase / delta 1-pyrroline-5-carboxylate dehydrogenase: KPNJ2_03474.
  ATP + Glycerol <=> ADP + sn-Glycerol 3-phosphate (R00847, EC 2.7.1.30). Catalysed by glycerol kinase: KPNJ2_00104, KPNJ2_04031.
  Links Glycerol and Glycerone. Glycerol + NAD+ <=> Glycerone + NADH + H+ (R01034, EC 1.1.1.6). Catalysed by glycerol dehydrogenase: KPNJ2_00709, KPNJ2_05310.
  Phosphatidate <=> CDP-diacylglycerol. CDP-diacylglycerol + H2O <=> CMP + Phosphatidate (R01797, EC 3.6.1.26). Catalysed by CDP-diacylglycerol pyrophosphatase: KPNJ2_00108.
  CDP-diacylglycerol <=> Phosphatidylserine. CDP-diacylglycerol + L-Serine <=> CMP + Phosphatidylserine (R01800, EC 2.7.8.8). Catalysed by CDP-diacylglycerol---serine O-phosphatidyltransferase: KPNJ2_01394.
  Phosphatidylserine <=> Phosphatidylethanolamine. Phosphatidylserine <=> Phosphatidylethanolamine + CO2 (R02055, EC 4.1.1.65). Catalysed by phosphatidylserine decarboxylase: KPNJ2_05018.
  Phosphatidate <=> CDP-diacylglycerol. CTP + Phosphatidate <=> Diphosphate + CDP-diacylglycerol (R01799, EC 2.7.7.41). Catalysed by phosphatidate cytidylyltransferase: KPNJ2_04484.
  Phosphatidate <=> 1-Acyl-sn-glycerol 3-phosphate. Phosphatidate + CoA <=> 1-Acyl-sn-glycerol 3-phosphate + Acyl-CoA (R02241, EC 2.3.1.51). Catalysed by 1-acyl-sn-glycerol-3-phosphate acyltransferase: KPNJ2_00772.
  1,2-Diacyl-sn-glycerol <=> Phosphatidate. ATP + 1,2-Diacyl-sn-glycerol <=> ADP + Phosphatidate (R02240, EC 2.7.1.107). Catalysed by diacylglycerol kinase (ATP): KPNJ2_05160.
  Phosphatidylcholine <=> (9Z,12Z,15Z)-Octadecatrienoic acid. Phosphatidylcholine + H2O <=> 1-Acyl-sn-glycero-3-phosphocholine + (9Z,12Z,15Z)-Octadecatrienoic acid (R07859, EC 3.1.1.4). Catalysed by phospholipase A1/A2: KPNJ2_05236.
  Phosphatidylcholine <=> (9Z,12Z,15Z)-Octadecatrienoic acid. Phosphatidylcholine + H2O <=> 2-Acyl-sn-glycero-3-phosphocholine + (9Z,12Z,15Z)-Octadecatrienoic acid (R07860, EC 3.1.1.32). Catalysed by phospholipase A1/A2: KPNJ2_05236.
  ADP <=> ATP. ATP + NDP <=> ADP + Nucleoside triphosphate (R00331, EC 2.7.4.6). Catalysed by nucleoside-diphosphate kinase: KPNJ2_01457.
  L-Glutamate 5-semialdehyde <=> L-Glutamyl 5-phosphate. L-Glutamate 5-semialdehyde + Orthophosphate + NADP+ <=> L-Glutamyl 5-phosphate + NADPH + H+ (R03313, EC 1.2.1.41). Catalysed by glutamate-5-semialdehyde dehydrogenase: KPNJ2_04385.
  N-Acetyl-L-glutamate 5-semialdehyde <=> N-Acetyl-L-glutamate 5-phosphate. N-Acetyl-L-glutamate 5-semialdehyde + Orthophosphate + NADP+ <=> N-Acetyl-L-glutamate 5-phosphate + NADPH + H+ (R03443, EC 1.2.1.38). Catalysed by N-acetyl-gamma-glutamyl-phosphate reductase: KPNJ2_05304.
  L-Ornithine <=> Putrescine. L-Ornithine <=> Putrescine + CO2 (R00670, EC 4.1.1.17). Catalysed by ornithine decarboxylase: KPNJ2_00867.
  N-Methylputrescine <=> 1-Methylpyrrolinium. N-Methylputrescine + Oxygen + H+ <=> 1-Methylpyrrolinium + Hydrogen peroxide + Ammonia (R04027, EC 1.4.3.21). Catalysed by primary-amine oxidase: KPNJ2_03031.
  S-Adenosylmethioninamine + Putrescine <=> Spermidine. S-Adenosylmethioninamine + Putrescine <=> 5'-Methylthioadenosine + Spermidine (R01920, EC 2.5.1.16). Catalysed by spermidine synthase: KPNJ2_04555.

This pathway is Biosynthesis of secondary metabolites - Klebsiella pneumoniae 30684/NJST258_2.
KEGG pathway kps01110
